Alanine, aspartate and glutamate metabolism - Sphingobium sp. JS3065
KEGG pathway spjs00250
Organism: Sphingobium sp. JS3065 (Prokaryotes > Bacteria > Alphaproteobacteria > Sphingobium)
Genes are placed on KEGG's reference pathway by orthology. The organism may not use every step.
Only part of this genome's gene assignments is listed here.
Class: Metabolism > Amino acid metabolism

Reactions
* L-Glutamate <=> Ammonia + 2-Oxoglutarate. L-Glutamate + NAD+ + H2O <=> 2-Oxoglutarate + Ammonia + NADH + H+ (R00243, EC 1.4.1.2). Catalysed by glutamate dehydrogenase: NUH86_21600.
* L-Glutamate <=> Ammonia + 2-Oxoglutarate. L-Glutamate + NADP+ + H2O <=> 2-Oxoglutarate + Ammonia + NADPH + H+ (R00248, EC 1.4.1.13, 1.4.1.4). Catalysed by glutamate dehydrogenase (NADP+): gdhA (NUH86_23030); glutamate synthase (NADPH) large chain: gltB (NUH86_12820).
* L-Glutamine + 2-Oxoglutarate => L-Glutamate. 2 L-Glutamate + NADP+ <=> L-Glutamine + 2-Oxoglutarate + NADPH + H+ (R00114, EC 1.4.1.13). Catalysed by glutamate synthase (NADPH) large chain: gltB.
* L-Glutamate => L-Glutamine. ATP + L-Glutamate + Ammonia <=> ADP + Orthophosphate + L-Glutamine (R00253, EC 6.3.1.2). Catalysed by glutamine synthetase: glnA (NUH86_04030).
* L-Glutamine => Ammonia + L-Glutamate. L-Glutamine + H2O <=> L-Glutamate + Ammonia (R00256, EC 3.5.1.2, 6.3.5.5). Catalysed by carbamoyl-phosphate synthase small subunit: carA (NUH86_07260); phosphoribosylformylglycinamidine synthase subunit PurQ / glutaminase: purQ (NUH86_08650).
* L-Glutamine => Carbamoyl phosphate. 2 ATP + L-Glutamine + HCO3- + H2O <=> 2 ADP + Orthophosphate + L-Glutamate + Carbamoyl phosphate (R00575, EC 6.3.5.5). Catalysed by carbamoyl-phosphate synthase small subunit: carA.
* L-Glutamine => D-Glucosamine 6-phosphate. L-Glutamine + D-Fructose 6-phosphate <=> L-Glutamate + D-Glucosamine 6-phosphate (R00768, EC 2.6.1.16). Catalysed by glutamine---fructose-6-phosphate transaminase (isomerizing): glmS (NUH86_09340), glmS (NUH86_22535).
* L-Glutamine => 5-Phosphoribosylamine. 5-Phosphoribosylamine + Diphosphate + L-Glutamate <=> L-Glutamine + 5-Phospho-alpha-D-ribose 1-diphosphate + H2O (R01072, EC 2.4.2.14). Catalysed by amidophosphoribosyltransferase: purF (NUH86_05650).
* (S)-1-Pyrroline-5-carboxylate <=> L-Glutamate. (S)-1-Pyrroline-5-carboxylate + NAD+ + 2 H2O <=> L-Glutamate + NADH + H+ (R00707, EC 1.2.1.88). Catalysed by RHH-type transcriptional regulator, proline utilization regulon repressor / proline dehydrogenase / delta 1-pyrroline-5-carboxylate dehydrogenase: putA (NUH86_19720).
* (S)-1-Pyrroline-5-carboxylate <=> L-Glutamate. (S)-1-Pyrroline-5-carboxylate + NADP+ + 2 H2O <=> L-Glutamate + NADPH + H+ (R00708, EC 1.2.1.88). Catalysed by RHH-type transcriptional regulator, proline utilization regulon repressor / proline dehydrogenase / delta 1-pyrroline-5-carboxylate dehydrogenase: putA.
* Pyruvate => L-Alanine. L-Alanine + NAD+ + H2O <=> Pyruvate + Ammonia + NADH + H+ (R00396, EC 1.4.1.1). Catalysed by alanine dehydrogenase: ald (NUH86_16110).
* L-Aspartate <=> Oxaloacetate. L-Aspartate + 2-Oxoglutarate <=> Oxaloacetate + L-Glutamate (R00355, EC 2.6.1.1). Catalysed by aspartate aminotransferase: NUH86_10695.
* L-Aspartate => Oxaloacetate. L-Aspartate + H2O + Oxygen <=> Oxaloacetate + Ammonia + Hydrogen peroxide (R00357, EC 1.4.3.16). Catalysed by L-aspartate oxidase: nadB (NUH86_16995).
* N6-(1,2-Dicarboxyethyl)-AMP => Fumarate. N6-(1,2-Dicarboxyethyl)-AMP <=> Fumarate + AMP (R01083, EC 4.3.2.2). Catalysed by adenylosuccinate lyase: purB (NUH86_02975).
* N-(L-Arginino)succinate => Fumarate. N-(L-Arginino)succinate <=> Fumarate + L-Arginine (R01086, EC 4.3.2.1). Catalysed by argininosuccinate lyase: argH (NUH86_11715).
